bin_64_operams (gzampieri/coco_paper): Arginine and proline metabolism
Organism: an organism or community that the file does not name
22 reactions and 17 genes.
The model file names no subsystems; reactions are grouped by the subsystem or pathway that their identifiers have in BiGG, VMH, KEGG or MetaCyc, so a group may be only a fragment of its pathway.

1. Adenosylmethionine decarboxylase (ADMDC), EC 4.1.1.50
   S-Adenosyl-L-methionine + H+ → S-Adenosylmethioninamine + CO2  (cytosol)
   Genes: bin_64_operams__11_4 or bin_64_operams__22_8

2. Spermidine synthase (SPMS), EC 2.5.1.16
   S-Adenosylmethioninamine + Putrescine → 5-Methylthioadenosine + H+ + Spermidine  (cytosol)
   Genes: bin_64_operams__11_6

3. 5  methylthioadenosine phosphorylase (MTAP), EC 2.4.2.28
   5-Methylthioadenosine + Phosphate → Adenine + 5-Methylthio-5-deoxy-D-ribose 1-phosphate  (cytosol)

4. 5-methylthioribose-1-phosphate isomerase (MTRI), EC 5.3.1.23
   5-Methylthio-5-deoxy-D-ribose 1-phosphate ⇌ 5-Methylthio-5-deoxy-D-ribulose 1-phosphate  (cytosol)
   Genes: bin_64_operams__19_15

5. 5-Methylthio-5-deoxy-D-ribulose 1-phosphate dehydratase (MDRPD), EC 4.2.1.109
   5-Methylthio-5-deoxy-D-ribulose 1-phosphate → H2O + 2,3-diketo-5-methylthio-1-phosphopentane  (cytosol)

6. 2,3-diketo-5-methylthio-1-phosphopentane degradation reaction (DKMPPD)
   H2O + O2 + 2,3-diketo-5-methylthio-1-phosphopentane → Formate + 2 H+ + Phosphate + 2-keto-4-methylthiobutyrate  (cytosol)

7. 2-keto-4-methylthiobutyrate transamination (UNK3), EC 2.6.1.5, 2.6.1.57
   L-Glutamate + 2-keto-4-methylthiobutyrate → 2-Oxoglutarate + L-Methionine  (cytosol)
   Genes: bin_64_operams__68_7

8. 4-aminobutyrate transaminase (ABTA), EC 2.6.1.19
   4-Aminobutanoate + 2-Oxoglutarate → L-Glutamate + Succinic semialdehyde  (cytosol)
   Genes: bin_64_operams__18_29

9. N-acetylglutamate synthase (ACGS), EC 2.3.1.1
   Acetyl-CoA + L-Glutamate → N-Acetyl-L-glutamate + Coenzyme A + H+  (cytosol)

10. Ornithine transaminase (ORNTA), EC 2.6.1.13
   2-Oxoglutarate + Ornithine → L-Glutamate + L-Glutamate 5-semialdehyde  (cytosol)

11. L-glutamate 5-semialdehyde dehydratase (spontaneous) (G5SADs)
   L-Glutamate 5-semialdehyde → 1-Pyrroline-5-carboxylate + H+ + H2O  (cytosol)
   Genes: none (spontaneous)

12. 1-pyrroline-5-carboxylate dehydrogenase (P5CD), EC 1.5.1.12
   1-Pyrroline-5-carboxylate + 2 H2O + Nicotinamide adenine dinucleotide → L-Glutamate + H+ + Nicotinamide adenine dinucleotide - reduced  (cytosol)
   Genes: bin_64_operams__5_23

13. Pyrroline-5-carboxylate reductase (P5CR), EC 1.5.1.2
   1-Pyrroline-5-carboxylate + 2 H+ + Nicotinamide adenine dinucleotide phosphate - reduced → Nicotinamide adenine dinucleotide phosphate + L-Proline  (cytosol)
   Genes: bin_64_operams__5_22

14. Pyrroline-5-carboxylate reductase(nadh) (P5CRx), EC 1.5.99.8
   1-Pyrroline-5-carboxylate + 2 H+ + Nicotinamide adenine dinucleotide - reduced → Nicotinamide adenine dinucleotide + L-Proline  (cytosol)
   Genes: bin_64_operams__5_22

15. Aminopeptidase (pro-gly) (AMPTASEPG)
   H2O + L-Prolinylglycine → Glycine + L-Proline  (cytosol)
   Genes: bin_64_operams__1_121

16. Carbamoyl-phosphate synthase (glutamine-hydrolysing) (CBPS), EC 6.3.5.5
   2 ATP + L-Glutamine + H2O + Bicarbonate → 2 ADP + Carbamoyl phosphate + L-Glutamate + 2 H+ + Phosphate  (cytosol)
   Genes: bin_64_operams__136_2

17. Ornithine carbamoyltransferase (OCBT), EC 2.1.3.3
   Carbamoyl phosphate + Ornithine ⇌ L-Citrulline + H+ + Phosphate  (cytosol)
   Genes: bin_64_operams__11_2 or bin_64_operams__43_11

18. Argininosuccinate synthase (ARGSS), EC 6.3.4.5
   L-Aspartate + ATP + L-Citrulline → AMP + N(omega)-(L-Arginino)succinate + H+ + Diphosphate  (cytosol)
   Genes: bin_64_operams__88_3

19. Argininosuccinate lyase (ARGSL), EC 4.3.2.1
   N(omega)-(L-Arginino)succinate ⇌ L-Arginine + Fumarate  (cytosol)
   Genes: bin_64_operams__8_44

20. Arginine decarboxylase (ARGDC), EC 4.1.1.19
   L-Arginine + H+ → Agmatine + CO2  (cytosol)
   Genes: bin_64_operams__11_7

21. Agmatinase (AGMT), EC 3.5.3.11
   Agmatine + H2O → Putrescine + Urea  (cytosol)
   Genes: bin_64_operams__11_5

22. Ornithine cyclodeaminase (ORNCD), EC 4.3.1.12
   Ornithine → Ammonium + L-Proline  (cytosol)
   Genes: bin_64_operams__45_10

Genes: bin_64_operams__18_29, bin_64_operams__11_4, bin_64_operams__22_8, bin_64_operams__11_5, bin_64_operams__1_121, bin_64_operams__11_7, bin_64_operams__8_44, bin_64_operams__88_3, bin_64_operams__136_2, bin_64_operams__19_15, bin_64_operams__11_2, bin_64_operams__43_11, bin_64_operams__45_10, bin_64_operams__5_23, bin_64_operams__5_22, bin_64_operams__11_6, bin_64_operams__68_7